One subsystem of LF_bin_27_pep (JianfengLiu1/Biohydrogen_GEMs_iMeta), a genome-scale metabolic model of an organism or community that the file does not name: 6 reactions and 6 genes.
The model file names no subsystems; reactions are grouped by the subsystem or pathway that their identifiers have in BiGG, VMH, KEGG or MetaCyc, so a group may be only a fragment of its pathway.

1. DGTP:pyruvate 2-O-phosphotransferase, cytosol, EC 2.7.1.40
   DGDP + H+ + Phosphoenolpyruvate -> DGTP + Pyruvate  (cytosol)
   Genes: LF_bin_27_GM001239 or LF_bin_27_GM001326

2. Deoxyadenosine kinase, EC 2.7.1.145, 2.7.1.74, 2.7.1.76
   ATP + Deoxyadenosine -> ADP + DAMP + H+  (cytosol)
   Genes: LF_bin_27_GM000556 or LF_bin_27_GM002064

3. Deoxyguanosine kinase, EC 2.7.1.113, 2.7.1.145, 2.7.1.74
   ATP + Deoxyguanosine -> ADP + DGMP + H+  (cytosol)
   Genes: LF_bin_27_GM000556 or LF_bin_27_GM002064 or LF_bin_27_GM002065

4. Nucleoside diphosphate kinase  ATPIDP, EC 2.7.4.6
   ATP + IDP <-> ADP + ITP  (cytosol)
   Genes: LF_bin_27_GM001677

5. DATP:pyruvate O2-phosphotransferase Purine metabolism EC:2.7.1.40
   DADP + H+ + Phosphoenolpyruvate -> DATP + Pyruvate  (cytosol)
   Genes: LF_bin_27_GM001326

6. AICART2, EC 6.3.4.23
   5-Amino-1-(5-Phospho-D-ribosyl)imidazole-4-carboxamide + ATP + Formate -> 5-Formamido-1-(5-phospho-D-ribosyl)imidazole-4-carboxamide + ADP + Phosphate  (cytosol)

Subsystem: Purine metabolism